One subsystem of Path2Models BMID000000140840, a genome-scale metabolic model of Helicobacter pylori (strain G27): 1 reaction and 2 genes.
The model assigns no subsystems; reactions are grouped by the KEGG pathway of their KEGG reaction, so a group may be only a fragment of its pathway. Arrows are two-way because the pipeline did not curate directions.

1. D-glyceraldehyde-3-phosphate aldose-ketose-isomerase, EC 5.3.1.1
   glycerone phosphate ⇌ D-glyceraldehyde 3-phosphate  (intracellular)
   Genes: HPG27_178 or MetaCyc_GC38_185_MONOMER

Genes: HPG27_178, MetaCyc_GC38_185_MONOMER

Subsystem: Inositol phosphate metabolism